Thiamine metabolism in Collinsella sp. An268
Subsystem of 1965612.0 (lanl/friendlyNets), a genome-scale metabolic model of Collinsella sp. An268. It holds 8 reactions and 5 genes.
The model file names no subsystems; reactions are grouped by the subsystem or pathway that their identifiers have in BiGG, VMH, KEGG or MetaCyc, so a group may be only a fragment of its pathway.

reaction | equation | compartment | EC | gene rule | PMID
ATP:4-amino-5-hydroxymethyl-2-methylpyrimidine 5-phosphotransferase | Toxopyrimidine + ATP -> 4-Amino-5-phosphomethyl-2-methylpyrimidine + ADP + H+ | cytosol | 2.7.1.49 | WP_087204006.1 | -
ATP:4-amino-2-methyl-5-phosphomethylpyrimidine phosphotransferase | ATP + H+ + 4-Amino-5-phosphomethyl-2-methylpyrimidine -> ADP + 4-Amino-2-methyl-5-diphosphomethylpyrimidine | cytosol | 2.7.4.7 | WP_087204006.1 | -
2-methyl-4-amino-5-hydroxymethylpyrimidine-diphosphate:4-methyl-5-(2-phosphoethyl)-thiazole 2-methyl-4-aminopyridine-5-methenyltransferase | 4-Methyl-5--2-phosphoethyl-thiazole + 4-Amino-2-methyl-5-diphosphomethylpyrimidine -> Thiamine phosphate + PPi | cytosol | 2.5.1.3 | WP_087205248.1 | -
thiamine-phosphate diphosphorylase | 2-(2-Carboxy-4-methylthiazol-5-yl)ethyl phosphate + 2 H+ + 4-Amino-2-methyl-5-diphosphomethylpyrimidine -> CO2 + PPi + Thiamine phosphate | cytosol | 2.5.1.3 | WP_087205248.1 | -
thiC (gene name) | S-Adenosyl-L-methionine + AIR <-> CO + Formate + L-Methionine + H+ + 4-Amino-5-phosphomethyl-2-methylpyrimidine + 5'-Deoxyadenosine | cytosol | 4.1.99.17 | WP_087204007.1 | -
1-Deoxy-D-xylulose-5-phosphate pyruvate-lyase (carboxylating) | Pyruvate + H+ + Glyceraldehyde3-phosphate -> CO2 + 1-deoxy-D-xylulose5-phosphate | cytosol | 2.2.1.7 | WP_087204923.1 | -
ATP:4-methyl-5-(2-hydroxyethyl)-thiazole 2-phosphotransferase | 4-Methyl-5--2-hydroxyethyl-thiazole + ATP -> ADP + H+ + 4-Methyl-5--2-phosphoethyl-thiazole | cytosol | 2.7.1.50 | WP_087205250.1 | -
ATP:thiamine diphosphotransferase | ATP + Thiamin -> AMP + TPP + H+ | cytosol | 2.7.6.2 | - | -